One subsystem of ModelinRefCondition_3mop_c (bgoli/cbmpy-dev), a genome-scale metabolic model of an organism or community that the file does not name: 7 reactions.
The model file names no subsystems; reactions are grouped by the subsystem or pathway that their identifiers have in BiGG, VMH, KEGG or MetaCyc, so a group may be only a fragment of its pathway.

reaction | equation | compartment | EC | gene rule | PMID
1,4-dihydroxy-2-naphthoate phytyltransferase | 2 Oxidized ferredoxin + Phytyl diphosphate + 1,4-Dihydroxy-2-naphthoate -> H+ + CO2 + Diphosphate + 2 Reduced ferredoxin + Demethylphylloquinone | cytosol | - | - | -
homogenitisate phytyltransferase | H+ + Homogentisate + Phytyl diphosphate -> CO2 + Diphosphate + 2-Methyl-6-phytylquinol | cytosol | 2.5.1.115 | - | -
tocopherol cyclase (d) | 2-Methyl-6-phytylquinol -> delta-Tocopherol | cytosol | 5.5.1.24 | - | -
tocopherol O-methyltransferase(2) | S-Adenosyl-L-methionine + delta-Tocopherol <-> H+ + S-Adenosyl-L-homocysteine + beta-Tocopherol | cytosol | 2.1.1.95 | - | -
2-methyl-6-phytylbenzoquinone methyltransferase | S-Adenosyl-L-methionine + 2-Methyl-6-phytylquinol <-> H+ + S-Adenosyl-L-homocysteine + 2,3-Dimethyl-5-phytylquinol | cytosol | 2.1.1.295 | - | -
tocopherol cyclase (g) | 2,3-Dimethyl-5-phytylquinol <-> gamma-Tocopherol | cytosol | 5.5.1.24 | - | -
tocopherol O-methyltransferase | S-Adenosyl-L-methionine + gamma-Tocopherol <-> H+ + S-Adenosyl-L-homocysteine + alpha-Tocopherol | cytosol | 2.1.1.95 | - | -

Subsystem: Ubiquinone and other pterpenoids biosynthesis